Path2Models BMID000000142821: Citrate cycle (TCA cycle)
Organism: Chlamydia trachomatis L2b/Ams2
21 reactions and 20 genes.
The model assigns no subsystems; reactions are grouped by the KEGG pathway of their KEGG reaction, so a group may be only a fragment of its pathway. Arrows are two-way because the pipeline did not curate directions.

- H(+) + oxalatosuccinate(3-) ⇌ CO(2) + 2-oxoglutarate in the intracellular. oxalosuccinate carboxy-lyase (2-oxoglutarate-forming) (EC 1.1.1.41, 1.1.1.42, 4.1.1.-), no gene assigned. KEGG R00268.
- 2 H(+) + 2-oxoglutarate + Thiamine diphosphate ⇌ CO(2) + 3-Carboxy-1-hydroxypropyl-ThPP in the intracellular. R00621 (EC 1.2.4.2), encoded by L2BAMS2_00056 or L2BAMS2_00057 or L2BAMS2_00414 or L2BAMS2_00584. KEGG R00621.
- [Dihydrolipoyllysine-residue succinyltransferase] S-succinyldihydrolipoyllysine + Thiamine diphosphate ⇌ 3-Carboxy-1-hydroxypropyl-ThPP + Enzyme N6-(lipoyl)lysine in the intracellular. R03316 (EC 1.2.4.2), encoded by L2BAMS2_00056 or L2BAMS2_00057 or L2BAMS2_00414 or L2BAMS2_00584. KEGG R03316.
- H(+) + [Dihydrolipoyllysine-residue acetyltransferase] S-acetyldihydrolipoyllysine + Thiamine diphosphate ⇌ 2-Hydroxyethyl-ThPP + Enzyme N6-(lipoyl)lysine in the intracellular. R03270 (EC 1.2.4.1), encoded by L2BAMS2_00250 or L2BAMS2_00251 or L2BAMS2_00252 or L2BAMS2_00584. KEGG R03270.
- H(+) + H(+) + pyruvate + Thiamine diphosphate ⇌ CO(2) + 2-Hydroxyethyl-ThPP in the intracellular. pyruvate:thiamin diphosphate acetaldehydetransferase (decarboxylating) (EC 1.2.4.1, 2.2.1.6, 4.1.1.1), encoded by L2BAMS2_00250 or L2BAMS2_00251 or L2BAMS2_00252 or L2BAMS2_00584 or MetaCyc_GJU4_259_MONOMER or MetaCyc_GJU4_260_MONOMER or MetaCyc_GJU4_261_MONOMER. KEGG R00014.
- H(+) + oxaloacetate + GTP ⇌ CO(2) + GDP(2-) + phosphoenolpyruvate in the intracellular. GTP:oxaloacetate carboxy-lyase (adding GTP;phosphoenolpyruvate-forming) (EC 4.1.1.32), encoded by L2BAMS2_00750 or MetaCyc_GJU4_751_MONOMER. KEGG R00431.
- H(+) + CO(2) + phosphoenolpyruvate + IDP ⇌ ITP(3-) + oxaloacetate in the intracellular. ITP:oxaloacetate carboxy-lyase (adding ITP; phosphoenolpyruvate-forming) (EC 4.1.1.32, 4.1.1.49), encoded by L2BAMS2_00750. KEGG R00726.
- H(+) + phosphate + IDP + succinyl-CoA(5-) ⇌ CoA + succinate(2-) + ITP(3-) in the intracellular. Succinate:CoA ligase (IDP-forming) (EC 6.2.1.4), encoded by L2BAMS2_00874 or L2BAMS2_00875. KEGG R00727.
- ADP + phosphate + succinyl-CoA(5-) ⇌ CoA + succinate(2-) + ATP in the intracellular. Succinate:CoA ligase (ADP-forming) (EC 6.2.1.4, 6.2.1.5), encoded by L2BAMS2_00874 or L2BAMS2_00875. KEGG R00405.
- H(+) + CoA + succinate(2-) + GTP ⇌ GDP(2-) + phosphate + succinyl-CoA(5-) in the intracellular. Succinate:CoA ligase (GDP-forming) (EC 6.2.1.4), encoded by L2BAMS2_00874 or L2BAMS2_00875. KEGG R00432.
- dihydrolipoylprotein + succinyl-CoA(5-) ⇌ CoA + [Dihydrolipoyllysine-residue succinyltransferase] S-succinyldihydrolipoyllysine in the intracellular. succinyl-CoA:enzyme N6-(dihydrolipoyl)lysine S-succinyltransferase (EC 2.3.1.61), encoded by L2BAMS2_00057 or L2BAMS2_00414 or L2BAMS2_00056 or L2BAMS2_00584. KEGG R02570.
- 2 H(+) + CO(2) + 2 reduced ferredoxin + succinyl-CoA(5-) ⇌ CoA + 2 oxidized ferredoxin + 2-oxoglutarate in the intracellular. 2-oxoglutarate:ferredoxin oxidoreductase (decarboxylating) (EC 1.2.7.3), encoded by L2BAMS2_00056 or L2BAMS2_00057 or L2BAMS2_00414 or L2BAMS2_00584. KEGG R01197.
- H(+) + CO(2) + reduced ferredoxin + acetyl-CoA(4-) ⇌ CoA + oxidized ferredoxin + pyruvate in the intracellular. pyruvate:ferredoxin 2-oxidoreductase (CoA-acetylating) (EC 1.2.7.-, 1.2.7.1), encoded by L2BAMS2_00250 or L2BAMS2_00251 or L2BAMS2_00252 or L2BAMS2_00584. KEGG R01196.
- succinate(2-) + Ubiquinone ⇌ Ubiquinol + fumarate(2-) in the intracellular. Succinate:ubiquinone oxidoreductase (EC 1.3.5.1), encoded by L2BAMS2_00618 or L2BAMS2_00619 or L2BAMS2_00620. KEGG R02164.
- H2O + fumarate(2-) ⇌ (S)-malate in the intracellular. (S)-malate hydro-lyase (fumarate-forming) (EC 4.2.1.2), encoded by L2BAMS2_00912. KEGG R01082.
- H(+) + NADH(2-) + oxaloacetate ⇌ NAD(+) + (S)-malate in the intracellular. (S)-malate:NAD+ oxidoreductase (EC 1.1.1.299, 1.1.1.37, 1.1.1.38), encoded by L2BAMS2_00389. KEGG R00342.
- H(+) + NADH(2-) + Enzyme N6-(lipoyl)lysine ⇌ dihydrolipoylprotein + NAD(+) in the intracellular. enzyme N6-(dihydrolipoyl)lysine:NAD+ oxidoreductase (EC 1.8.1.4), encoded by L2BAMS2_00584 or L2BAMS2_00056 or L2BAMS2_00057 or L2BAMS2_00414 or L2BAMS2_00351 or L2BAMS2_00250 or L2BAMS2_00251 or L2BAMS2_00252. KEGG R07618.
- dihydrolipoylprotein + acetyl-CoA(4-) ⇌ CoA + [Dihydrolipoyllysine-residue acetyltransferase] S-acetyldihydrolipoyllysine in the intracellular. acetyl-CoA:enzyme N6-(dihydrolipoyl)lysine S-acetyltransferase (EC 2.3.1.12), encoded by L2BAMS2_00252 or L2BAMS2_00250 or L2BAMS2_00251 or L2BAMS2_00584. KEGG R02569.
- CO(2) + ADP + phosphoenolpyruvate ⇌ ATP + oxaloacetate in the intracellular. ATP:oxaloacetate carboxy-lyase (transphosphorylating;phosphoenolpyruvate-forming) (EC 4.1.1.49), encoded by L2BAMS2_00750 or MetaCyc_GJU4_751_MONOMER. KEGG R00341.
- H2O + acetyl-CoA(4-) + oxaloacetate ⇌ H(+) + CoA + citrate in the intracellular. acetyl-CoA:oxaloacetate C-acetyltransferase (thioester-hydrolysing) (EC 2.3.3.1, 2.3.3.3, 4.1.3.7), no gene assigned. KEGG R00351.
- H2O + cis-aconitate(3-) ⇌ citrate in the intracellular. citrate hydro-lyase (cis-aconitate-forming) (EC 4.2.1.3, 4.2.1.4), no gene assigned. KEGG R01325.

Genes: L2BAMS2_00250, L2BAMS2_00251, L2BAMS2_00252, L2BAMS2_00584, MetaCyc_GJU4_259_MONOMER, MetaCyc_GJU4_260_MONOMER, MetaCyc_GJU4_261_MONOMER, L2BAMS2_00056, L2BAMS2_00057, L2BAMS2_00414, L2BAMS2_00351, L2BAMS2_00750, MetaCyc_GJU4_751_MONOMER, L2BAMS2_00874, L2BAMS2_00875, L2BAMS2_00912, L2BAMS2_00389, L2BAMS2_00618, L2BAMS2_00619, L2BAMS2_00620